# Degradation of flavonoids - Leclercia sp. J807
KEGG pathway lea00946
Organism: Leclercia sp. J807 (Prokaryotes > Bacteria > Enterobacteria > Leclercia)
Genes are placed on KEGG's reference pathway by orthology. The organism may not use every step.
Class: Metabolism > Biosynthesis of other secondary metabolites

Flavonoids are polyphenolic compounds with the C6-C3-C6 skeleton structure. Natural flavonoids, including their O-glycoside and C-glycoside forms, are synthesized as plant secondary metabolites and thus ubiquitously found in foods of plant origin. Because of the potential health benefits of dietary flavonoids, there has been much interest in characterizing the involvement of gut microbiome and identifying key metabolites and their interactions. For example, equol metabolized from soy products is known to have estrogenic activity.

Reactions
  Daidzin => Daidzein. Daidzin + H2O <=> Daidzein + beta-D-Glucose (R13051, EC 3.2.1.21). Catalysed by beta-glucosidase: bglX (GNG26_15090).
  Genistin => Genistein. Genistin + H2O <=> Genistein + beta-D-Glucose (R13052, EC 3.2.1.21). Catalysed by beta-glucosidase: bglX.
  Isoquercitrin => Quercetin. Isoquercitrin + H2O <=> Quercetin + beta-D-Glucose (R13065, EC 3.2.1.21). Catalysed by beta-glucosidase: bglX.
  Naringenin 7-O-beta-D-glucoside => Naringenin. Naringenin 7-O-beta-D-glucoside + H2O <=> Naringenin + beta-D-Glucose (R13081, EC 3.2.1.21). Catalysed by beta-glucosidase: bglX.
